E_coli_K12_iJO1366 (ankueken/SCC): Inorganic Ion Transport and Metabolism (part 1 of 2)
Organism: an organism or community that the file does not name
302 reactions and 99 genes.

- 2 Aerobactin [cytosol] + Flavin adenine dinucleotide reduced [cytosol] + Enzyme_GPR_598 => Enzyme_GPR_598_complex. aerobactin reductase_k1, encoded by Empty_grRule_326.
- Enzyme_GPR_598_complex => 2 Aerobactin [cytosol] + Flavin adenine dinucleotide reduced [cytosol] + Enzyme_GPR_598. aerobactin reductase_k1, encoded by Empty_grRule_326.
- 2 Aerobactin [cytosol] + Reduced FMN [cytosol] + Enzyme_GPR_599 => Enzyme_GPR_599_complex. aerobactin reductase_k1, encoded by Empty_grRule_327.
- Enzyme_GPR_599_complex => 2 Aerobactin [cytosol] + Reduced FMN [cytosol] + Enzyme_GPR_599. aerobactin reductase_k1, encoded by Empty_grRule_327.
- 2 Aerobactin [cytosol] + Reduced riboflavin [cytosol] + Enzyme_GPR_600 => Enzyme_GPR_600_complex. aerobactin reductase_k1, encoded by Empty_grRule_328.
- Enzyme_GPR_600_complex => 2 Aerobactin [cytosol] + Reduced riboflavin [cytosol] + Enzyme_GPR_600. aerobactin reductase_k1, encoded by Empty_grRule_328.
- 2 coprogen [cytosol] + Reduced riboflavin [cytosol] + Enzyme_GPR_621 => Enzyme_GPR_621_complex. coprogen(Fe(III)) reductase_k1, encoded by Empty_grRule_347.
- Enzyme_GPR_621_complex => 2 coprogen [cytosol] + Reduced riboflavin [cytosol] + Enzyme_GPR_621. coprogen(Fe(III)) reductase_k1, encoded by Empty_grRule_347.
- 2 coprogen [cytosol] + Flavin adenine dinucleotide reduced [cytosol] + Enzyme_GPR_619 => Enzyme_GPR_619_complex. coprogen(Fe(III)) reductase_k1, encoded by Empty_grRule_345.
- Enzyme_GPR_619_complex => 2 coprogen [cytosol] + Flavin adenine dinucleotide reduced [cytosol] + Enzyme_GPR_619. coprogen(Fe(III)) reductase_k1, encoded by Empty_grRule_345.
- 2 coprogen [cytosol] + Reduced FMN [cytosol] + Enzyme_GPR_620 => Enzyme_GPR_620_complex. coprogen(Fe(III)) reductase_k1, encoded by Empty_grRule_346.
- Enzyme_GPR_620_complex => 2 coprogen [cytosol] + Reduced FMN [cytosol] + Enzyme_GPR_620. coprogen(Fe(III)) reductase_k1, encoded by Empty_grRule_346.
- Reduced FMN [cytosol] + Isethionic acid [cytosol] + O2 [cytosol] + Enzyme_GPR_924 => Enzyme_GPR_924_complex. FMNH2-dependent monooxygenase_k1 (EC 1.14.14.5), encoded by b0935.
- Enzyme_GPR_924_complex => Reduced FMN [cytosol] + Isethionic acid [cytosol] + O2 [cytosol] + Enzyme_GPR_924. FMNH2-dependent monooxygenase_k1 (EC 1.14.14.5), encoded by b0935.
- Reduced FMN [cytosol] + methanesulfonate [cytosol] + O2 [cytosol] + Enzyme_GPR_924 => Enzyme_GPR_924_complex. FMNH2-dependent monooxygenase (methanesulfonate)_k1 (EC 1.14.14.34, 1.14.14.5, 1.14.14.), encoded by b0935.
- Enzyme_GPR_924_complex => FMN [cytosol] + Glycolaldehyde [cytosol] + H+ [cytosol] + H2O [cytosol] + Sulfite [cytosol] + Enzyme_GPR_924. FMNH2-dependent monooxygenase_k2 (EC 1.14.14.5), encoded by b0935.
- ethanesulfonate [cytosol] + Reduced FMN [cytosol] + O2 [cytosol] + Enzyme_GPR_924 => Enzyme_GPR_924_complex. FMNH2-dependent monooxygenase (ethanesulfonate)_k1, encoded by b0935.
- Enzyme_GPR_924_complex => Reduced FMN [cytosol] + methanesulfonate [cytosol] + O2 [cytosol] + Enzyme_GPR_924. FMNH2-dependent monooxygenase (methanesulfonate)_k1 (EC 1.14.14.34, 1.14.14.5, 1.14.14.), encoded by b0935.
- butanesulfonate [cytosol] + Reduced FMN [cytosol] + O2 [cytosol] + Enzyme_GPR_924 => Enzyme_GPR_924_complex. FMNH2-dependent monooxygenase (butanesulfonate)_k1 (EC 1.14.14.5), encoded by b0935.
- Enzyme_GPR_924_complex => Formaldehyde [cytosol] + FMN [cytosol] + H+ [cytosol] + H2O [cytosol] + Sulfite [cytosol] + Enzyme_GPR_924. FMNH2-dependent monooxygenase (methanesulfonate)_k2 (EC 1.14.14.34, 1.14.14.5, 1.14.14.), encoded by b0935.
- Reduced FMN [cytosol] + O2 [cytosol] + sulfoacetate [cytosol] + Enzyme_GPR_924 => Enzyme_GPR_924_complex. FMNH2-dependent monooxygenase (sulfoacetate)_k1, encoded by b0935.
- Enzyme_GPR_924_complex => ethanesulfonate [cytosol] + Reduced FMN [cytosol] + O2 [cytosol] + Enzyme_GPR_924. FMNH2-dependent monooxygenase (ethanesulfonate)_k1, encoded by b0935.
- 2 Fe(III)hydroxamate [cytosol] + Reduced FMN [cytosol] + Enzyme_GPR_636 => Enzyme_GPR_636_complex. Fe(III)hydroxamate reductase_k1, encoded by Empty_grRule_360.
- Enzyme_GPR_636_complex => 2 Fe(III)hydroxamate [cytosol] + Reduced FMN [cytosol] + Enzyme_GPR_636. Fe(III)hydroxamate reductase_k1, encoded by Empty_grRule_360.
- Flavin adenine dinucleotide reduced [cytosol] + 2 Fe(III)hydroxamate [cytosol] + Enzyme_GPR_634 => Enzyme_GPR_634_complex. Fe(III)hydroxamate reductase_k1, encoded by Empty_grRule_359.
- Enzyme_GPR_634_complex => Flavin adenine dinucleotide reduced [cytosol] + 2 Fe(III)hydroxamate [cytosol] + Enzyme_GPR_634. Fe(III)hydroxamate reductase_k1, encoded by Empty_grRule_359.
- 2 Fe(III)hydroxamate [cytosol] + Reduced riboflavin [cytosol] + Enzyme_GPR_637 => Enzyme_GPR_637_complex. Fe(III)hydroxamate reductase_k1, encoded by Empty_grRule_361.
- Enzyme_GPR_637_complex => 2 Fe(III)hydroxamate [cytosol] + Reduced riboflavin [cytosol] + Enzyme_GPR_637. Fe(III)hydroxamate reductase_k1, encoded by Empty_grRule_361.
- 2 Ferrichrome [cytosol] + Reduced riboflavin [cytosol] + Enzyme_GPR_643 => Enzyme_GPR_643_complex. Ferrichrome reductase_k1, encoded by Empty_grRule_367.
- Enzyme_GPR_643_complex => 2 Ferrichrome [cytosol] + Reduced riboflavin [cytosol] + Enzyme_GPR_643. Ferrichrome reductase_k1, encoded by Empty_grRule_367.
- Flavin adenine dinucleotide reduced [cytosol] + 2 Ferrichrome [cytosol] + Enzyme_GPR_641 => Enzyme_GPR_641_complex. Ferrichrome reductase_k1, encoded by Empty_grRule_365.
- Enzyme_GPR_641_complex => Flavin adenine dinucleotide reduced [cytosol] + 2 Ferrichrome [cytosol] + Enzyme_GPR_641. Ferrichrome reductase_k1, encoded by Empty_grRule_365.
- 2 Ferrichrome [cytosol] + Reduced FMN [cytosol] + Enzyme_GPR_642 => Enzyme_GPR_642_complex. Ferrichrome reductase_k1, encoded by Empty_grRule_366.
- Enzyme_GPR_642_complex => 2 Ferrichrome [cytosol] + Reduced FMN [cytosol] + Enzyme_GPR_642. Ferrichrome reductase_k1, encoded by Empty_grRule_366.
- 2 Fe-enterobactin [cytosol] + Reduced FMN [cytosol] + Enzyme_GPR_648 => Enzyme_GPR_648_complex. Fe-enterobactin reduction (Fe(III)-unloading)_k1, encoded by Empty_grRule_371.
- Enzyme_GPR_648_complex => 2 Fe-enterobactin [cytosol] + Reduced FMN [cytosol] + Enzyme_GPR_648. Fe-enterobactin reduction (Fe(III)-unloading)_k1, encoded by Empty_grRule_371.
- Fe-enterobactin [cytosol] + 3 H2O [cytosol] + Enzyme_GPR_880 => Enzyme_GPR_880_complex. Enterochelin Esterase (Fe containing)_k1, encoded by b0585.
- Enzyme_GPR_880_complex => Enterochelin [cytosol] + 3 H2O [cytosol] + Enzyme_GPR_880. Enterochelin Esterase_k1 (EC 3.1.1), encoded by b0585.
- Enterochelin [cytosol] + 3 H2O [cytosol] + Enzyme_GPR_880 => Enzyme_GPR_880_complex. Enterochelin Esterase_k1 (EC 3.1.1), encoded by b0585.
- Enzyme_GPR_880_complex => 3 2,3-dihydroxybenzoylserine [cytosol] + 3 H+ [cytosol] + Enzyme_GPR_880. Enterochelin Esterase_k2 (EC 3.1.1), encoded by b0585.
- Enzyme_GPR_880_complex => Fe-enterobactin [cytosol] + 3 H2O [cytosol] + Enzyme_GPR_880. Enterochelin Esterase (Fe containing)_k1, encoded by b0585.
- Flavin adenine dinucleotide reduced [cytosol] + 2 Fe-enterobactin [cytosol] + Enzyme_GPR_647 => Enzyme_GPR_647_complex. Fe-enterobactin reduction (Fe(III)-unloading)_k1, encoded by Empty_grRule_370.
- Enzyme_GPR_647_complex => Flavin adenine dinucleotide reduced [cytosol] + 2 Fe-enterobactin [cytosol] + Enzyme_GPR_647. Fe-enterobactin reduction (Fe(III)-unloading)_k1, encoded by Empty_grRule_370.
- 2 Fe-enterobactin [cytosol] + Reduced riboflavin [cytosol] + Enzyme_GPR_649 => Enzyme_GPR_649_complex. Fe-enterobactin reduction (Fe(III)-unloading)_k1, encoded by Empty_grRule_372.
- Enzyme_GPR_649_complex => 2 Fe-enterobactin [cytosol] + Reduced riboflavin [cytosol] + Enzyme_GPR_649. Fe-enterobactin reduction (Fe(III)-unloading)_k1, encoded by Empty_grRule_372.
- 2 ferroxamine [cytosol] + Reduced riboflavin [cytosol] + Enzyme_GPR_1356 => Enzyme_GPR_1356_complex. ferroxamine reductase_k1, encoded by b4367.
- Enzyme_GPR_1356_complex => Flavin adenine dinucleotide reduced [cytosol] + 2 ferroxamine [cytosol] + Enzyme_GPR_1356. ferroxamine reductase_k1, encoded by b4367.
- Flavin adenine dinucleotide reduced [cytosol] + 2 ferroxamine [cytosol] + Enzyme_GPR_1356 => Enzyme_GPR_1356_complex. ferroxamine reductase_k1, encoded by b4367.
- Enzyme_GPR_1356_complex => Flavin adenine dinucleotide oxidized [cytosol] + 2 Fe2+ [cytosol] + 2 ferroxamine minus Fe(3) [cytosol] + 2 H+ [cytosol] + Enzyme_GPR_1356. ferroxamine reductase_k2, encoded by b4367.
- 2 ferroxamine [cytosol] + Reduced FMN [cytosol] + Enzyme_GPR_1356 => Enzyme_GPR_1356_complex. ferroxamine reductase_k1, encoded by b4367.
- Enzyme_GPR_1356_complex => 2 ferroxamine [cytosol] + Reduced FMN [cytosol] + Enzyme_GPR_1356. ferroxamine reductase_k1, encoded by b4367.
- Enzyme_GPR_1356_complex => 2 Fe2+ [cytosol] + 2 ferroxamine minus Fe(3) [cytosol] + FMN [cytosol] + 2 H+ [cytosol] + Enzyme_GPR_1356. ferroxamine reductase_k2, encoded by b4367.
- Fe2+ [cytosol] + H+ [periplasm] + Enzyme_GPR_1286 => Enzyme_GPR_1286_complex. iron (Fe+2) transport out via proton antiport (periplasm)_k1, encoded by b3915.
- Enzyme_GPR_1286_complex => Fe2+ [cytosol] + H+ [periplasm] + Enzyme_GPR_1286. iron (Fe+2) transport out via proton antiport (periplasm)_k1, encoded by b3915.
- Enzyme_GPR_1286_complex => H+ [cytosol] + Fe2+ [periplasm] + Enzyme_GPR_1286. iron (Fe+2) transport out via proton antiport (periplasm)_k2, encoded by b3915.
- ATP [cytosol] + H2O [cytosol] + Fe2+ [periplasm] + Enzyme_GPR_1199 => Enzyme_GPR_1199_complex. iron (II) transport via ABC system (periplasm)_k1, encoded by b3409.
- Enzyme_GPR_1199_complex => ATP [cytosol] + H2O [cytosol] + Fe2+ [periplasm] + Enzyme_GPR_1199. iron (II) transport via ABC system (periplasm)_k1, encoded by b3409.
- Fe2+ [periplasm] + H+ [periplasm] + Enzyme_GPR_1081 => Enzyme_GPR_1081_complex. iron (II) transport in via proton symport (periplasm)_k1, encoded by b2392.
- Enzyme_GPR_1081_complex => Fe2+ [periplasm] + H+ [periplasm] + Enzyme_GPR_1081. iron (II) transport in via proton symport (periplasm)_k1, encoded by b2392.
- Fe2+ [periplasm] + Enzyme_GPR_1162 => Enzyme_GPR_1162_complex. iron (+2) transport in via permease (no H+)_k1, encoded by b3040.
- Enzyme_GPR_1162_complex => Cadmium [periplasm] + Enzyme_GPR_1162. cadmium (+2) transport in via permease (no H+)_k1, encoded by b3040.
- Cadmium [periplasm] + Enzyme_GPR_1162 => Enzyme_GPR_1162_complex. cadmium (+2) transport in via permease (no H+)_k1, encoded by b3040.
- Enzyme_GPR_1162_complex => Cadmium [cytosol] + Enzyme_GPR_1162. cadmium (+2) transport in via permease (no H+)_k2, encoded by b3040.
- Cu2+ [periplasm] + Enzyme_GPR_1162 => Enzyme_GPR_1162_complex. copper transport in via permease (no H+)_k1, encoded by b3040.
- Enzyme_GPR_1162_complex => Cu2+ [periplasm] + Enzyme_GPR_1162. copper transport in via permease (no H+)_k1, encoded by b3040.
- Mn2+ [periplasm] + Enzyme_GPR_1162 => Enzyme_GPR_1162_complex. manganese transport in via permease (no H+)_k1, encoded by b3040.
- Enzyme_GPR_1162_complex => Cu2+ [cytosol] + Enzyme_GPR_1162. copper transport in via permease (no H+)_k2, encoded by b3040.
- Zinc [periplasm] + Enzyme_GPR_1162 => Enzyme_GPR_1162_complex. zinc transport in via permease (no H+)_k1, encoded by b3040.
- Enzyme_GPR_1162_complex => Fe2+ [periplasm] + Enzyme_GPR_1162. iron (+2) transport in via permease (no H+)_k1, encoded by b3040.
- 4 Fe2+ [periplasm] + 4 H+ [periplasm] + O2 [periplasm] + Enzyme_GPR_803 => Enzyme_GPR_803_complex. ferroxidase_k1 (EC 1.16.3.1), encoded by b0123.
- Enzyme_GPR_803_complex => 4 Cu+ [periplasm] + 4 H+ [periplasm] + O2 [periplasm] + Enzyme_GPR_803. Cuprous Oxidase (Cu+1)_k1 (EC 1.16.3), encoded by b0123.
- 4 Cu+ [periplasm] + 4 H+ [periplasm] + O2 [periplasm] + Enzyme_GPR_803 => Enzyme_GPR_803_complex. Cuprous Oxidase (Cu+1)_k1 (EC 1.16.3), encoded by b0123.
- Enzyme_GPR_803_complex => 4 Cu2+ [periplasm] + 2 H2O [periplasm] + Enzyme_GPR_803. Cuprous Oxidase (Cu+1)_k2 (EC 1.16.3), encoded by b0123.
- Enzyme_GPR_803_complex => 4 Fe2+ [periplasm] + 4 H+ [periplasm] + O2 [periplasm] + Enzyme_GPR_803. ferroxidase_k1 (EC 1.16.3.1), encoded by b0123.
- Enzyme_GPR_803_complex => 4 Fe3+ [periplasm] + 2 H2O [periplasm] + Enzyme_GPR_803. ferroxidase_k2 (EC 1.16.3.1), encoded by b0123.
- ATP [cytosol] + H2O [cytosol] + Fe3+ [periplasm] + Enzyme_GPR_640 => Enzyme_GPR_640_complex. iron (III) transport via ABC system (periplasm to cytoplasm)_k1 (EC 3.6.3.30), encoded by Empty_grRule_364.
- Enzyme_GPR_640_complex => ATP [cytosol] + H2O [cytosol] + Fe3+ [periplasm] + Enzyme_GPR_640. iron (III) transport via ABC system (periplasm to cytoplasm)_k1 (EC 3.6.3.30), encoded by Empty_grRule_364.
- Enzyme_GPR_640_complex => ADP [cytosol] + Fe3+ [cytosol] + H+ [cytosol] + Phosphate [cytosol] + Enzyme_GPR_640. iron (III) transport via ABC system (periplasm to cytoplasm)_k2 (EC 3.6.3.30), encoded by Empty_grRule_364.
- Enzyme_GPR_1162_complex => Fe2+ [cytosol] + Enzyme_GPR_1162. iron (+2) transport in via permease (no H+)_k2, encoded by b3040.
- Enzyme_GPR_1162_complex => Mn2+ [periplasm] + Enzyme_GPR_1162. manganese transport in via permease (no H+)_k1, encoded by b3040.
- Enzyme_GPR_1162_complex => Mn2+ [cytosol] + Enzyme_GPR_1162. manganese transport in via permease (no H+)_k2, encoded by b3040.
- Mn2+ [cytosol] + H+ [periplasm] + Enzyme_GPR_309 => Enzyme_GPR_309_complex. manganese (Mn+2) transport out via proton antiport (periplasm)_k1, encoded by b3915 or b0752.
- Enzyme_GPR_309_complex => Cadmium [cytosol] + H+ [periplasm] + Enzyme_GPR_309. cadmium (Cd+2) transport out via proton antiport (periplasm)_k1, encoded by b3915 or b0752.
- Cadmium [cytosol] + H+ [periplasm] + Enzyme_GPR_309 => Enzyme_GPR_309_complex. cadmium (Cd+2) transport out via proton antiport (periplasm)_k1, encoded by b3915 or b0752.
- Enzyme_GPR_309_complex => H+ [cytosol] + Cadmium [periplasm] + Enzyme_GPR_309. cadmium (Cd+2) transport out via proton antiport (periplasm)_k2, encoded by b3915 or b0752.
- nickel [cytosol] + H+ [periplasm] + Enzyme_GPR_309 => Enzyme_GPR_309_complex. nickle (Ni+2) transport out via proton antiport (periplasm)_k1, encoded by b3915 or b0752.
- Enzyme_GPR_309_complex => Mn2+ [cytosol] + H+ [periplasm] + Enzyme_GPR_309. manganese (Mn+2) transport out via proton antiport (periplasm)_k1, encoded by b3915 or b0752.
- Zinc [cytosol] + H+ [periplasm] + Enzyme_GPR_309 => Enzyme_GPR_309_complex. zinc (Zn+2) transport out via proton antiport (periplasm)_k1, encoded by b3915 or b0752.
- Enzyme_GPR_309_complex => H+ [cytosol] + Mn2+ [periplasm] + Enzyme_GPR_309. manganese (Mn+2) transport out via proton antiport (periplasm)_k2, encoded by b3915 or b0752.
- Enzyme_GPR_309_complex => nickel [cytosol] + H+ [periplasm] + Enzyme_GPR_309. nickle (Ni+2) transport out via proton antiport (periplasm)_k1, encoded by b3915 or b0752.
- ATP [cytosol] + H2O [cytosol] + nickel [cytosol] + Enzyme_GPR_1210 => Enzyme_GPR_1210_complex. Nickle (Ni+2) ABC transporter (periplasm)_k1 (EC 3.6.3.24), encoded by b3469.
- Enzyme_GPR_1210_complex => ATP [cytosol] + Cadmium [cytosol] + H2O [cytosol] + Enzyme_GPR_1210. Cadmium (Cd+2) ABC transporter (periplasm)_k1 (EC 3.6.3.3, 3.6.3.46), encoded by b3469.
- ATP [cytosol] + Cadmium [cytosol] + H2O [cytosol] + Enzyme_GPR_1210 => Enzyme_GPR_1210_complex. Cadmium (Cd+2) ABC transporter (periplasm)_k1 (EC 3.6.3.3, 3.6.3.46), encoded by b3469.
- Enzyme_GPR_1210_complex => ADP [cytosol] + H+ [cytosol] + Phosphate [cytosol] + Cadmium [periplasm] + Enzyme_GPR_1210. Cadmium (Cd+2) ABC transporter (periplasm)_k2 (EC 3.6.3.3, 3.6.3.46), encoded by b3469.
- ATP [cytosol] + Co2+ [cytosol] + H2O [cytosol] + Enzyme_GPR_1210 => Enzyme_GPR_1210_complex. Cobalt (Co+2) ABC transporter (periplasm)_k1, encoded by b3469.
- Enzyme_GPR_1210_complex => ATP [cytosol] + Co2+ [cytosol] + H2O [cytosol] + Enzyme_GPR_1210. Cobalt (Co+2) ABC transporter (periplasm)_k1, encoded by b3469.
- ATP [cytosol] + Cu2+ [cytosol] + H2O [cytosol] + Enzyme_GPR_1210 => Enzyme_GPR_1210_complex. Copper (Cu+2) ABC transporter (periplasm)_k1 (EC 3.6.3, 3.6.3.4), encoded by b3469.
- Enzyme_GPR_1210_complex => ADP [cytosol] + H+ [cytosol] + Phosphate [cytosol] + Co2+ [periplasm] + Enzyme_GPR_1210. Cobalt (Co+2) ABC transporter (periplasm)_k2, encoded by b3469.
- ATP [cytosol] + H2O [cytosol] + Zinc [cytosol] + Enzyme_GPR_1210 => Enzyme_GPR_1210_complex. Zinc (Zn+2) ABC transporter, efflux (periplasm)_k1 (EC 3.6.3.5), encoded by b3469.
- Enzyme_GPR_1210_complex => ATP [cytosol] + Cu2+ [cytosol] + H2O [cytosol] + Enzyme_GPR_1210. Copper (Cu+2) ABC transporter (periplasm)_k1 (EC 3.6.3, 3.6.3.4), encoded by b3469.
- Enzyme_GPR_1210_complex => ADP [cytosol] + H+ [cytosol] + Phosphate [cytosol] + Cu2+ [periplasm] + Enzyme_GPR_1210. Copper (Cu+2) ABC transporter (periplasm)_k2 (EC 3.6.3, 3.6.3.4), encoded by b3469.
- Enzyme_GPR_1210_complex => ATP [cytosol] + H2O [cytosol] + nickel [cytosol] + Enzyme_GPR_1210. Nickle (Ni+2) ABC transporter (periplasm)_k1 (EC 3.6.3.24), encoded by b3469.
- Enzyme_GPR_1210_complex => ADP [cytosol] + H+ [cytosol] + Phosphate [cytosol] + nickel [periplasm] + Enzyme_GPR_1210. Nickle (Ni+2) ABC transporter (periplasm)_k2 (EC 3.6.3.24), encoded by b3469.
- nickel [periplasm] + Enzyme_GPR_1271 => Enzyme_GPR_1271_complex. nickel (+2) transport in via permease (no H+)_k1, encoded by b3816.
- Enzyme_GPR_1271_complex => magnesium [periplasm] + Enzyme_GPR_1271. magnesium (+2) transport in via diffusion_k1, encoded by b3816.
- magnesium [periplasm] + Enzyme_GPR_1271 => Enzyme_GPR_1271_complex. magnesium (+2) transport in via diffusion_k1, encoded by b3816.
- Enzyme_GPR_1271_complex => magnesium [cytosol] + Enzyme_GPR_1271. magnesium (+2) transport in via diffusion_k2, encoded by b3816.
- magnesium [cytosol] + 2 H+ [periplasm] + Enzyme_GPR_671 => Enzyme_GPR_671_complex. magnesium (Mg+2) transport in/out via proton antiport (periplasm)_k2, encoded by Empty_grRule_392.
- Enzyme_GPR_671_complex => 2 H+ [cytosol] + magnesium [periplasm] + Enzyme_GPR_671. magnesium (Mg+2) transport in/out via proton antiport (periplasm)_k1, encoded by Empty_grRule_392.
- 2 H+ [cytosol] + magnesium [periplasm] + Enzyme_GPR_671 => Enzyme_GPR_671_complex. magnesium (Mg+2) transport in/out via proton antiport (periplasm)_k1, encoded by Empty_grRule_392.
- Enzyme_GPR_671_complex => magnesium [cytosol] + 2 H+ [periplasm] + Enzyme_GPR_671. magnesium (Mg+2) transport in/out via proton antiport (periplasm)_k2, encoded by Empty_grRule_392.
- ATP [cytosol] + H2O [cytosol] + magnesium [periplasm] + Enzyme_GPR_1347 => Enzyme_GPR_1347_complex. Magnesium (Mg+2) ABC transporter (ubtake, periplasm)_k1 (EC 3.6.3.2), encoded by b4242.
- Enzyme_GPR_1347_complex => ATP [cytosol] + H2O [cytosol] + magnesium [periplasm] + Enzyme_GPR_1347. Magnesium (Mg+2) ABC transporter (ubtake, periplasm)_k1 (EC 3.6.3.2), encoded by b4242.
- Enzyme_GPR_1347_complex => ADP [cytosol] + H+ [cytosol] + magnesium [cytosol] + Phosphate [cytosol] + Enzyme_GPR_1347. Magnesium (Mg+2) ABC transporter (ubtake, periplasm)_k2 (EC 3.6.3.2), encoded by b4242.
- Enzyme_GPR_1271_complex => nickel [periplasm] + Enzyme_GPR_1271. nickel (+2) transport in via permease (no H+)_k1, encoded by b3816.
- ATP [cytosol] + H2O [cytosol] + nickel [periplasm] + Enzyme_GPR_47 => Enzyme_GPR_47_complex. nickel transport via ABC system (uptake, periplasm)_k1 (EC 3.6.3.24), encoded by (b3476 and b3477 and b3478 and b3479 and b3480) or b4242.
- Enzyme_GPR_47_complex => ATP [cytosol] + H2O [cytosol] + nickel [periplasm] + Enzyme_GPR_47. nickel transport via ABC system (uptake, periplasm)_k1 (EC 3.6.3.24), encoded by (b3476 and b3477 and b3478 and b3479 and b3480) or b4242.
- Enzyme_GPR_47_complex => ADP [cytosol] + H+ [cytosol] + nickel [cytosol] + Phosphate [cytosol] + Enzyme_GPR_47. nickel transport via ABC system (uptake, periplasm)_k2 (EC 3.6.3.24), encoded by (b3476 and b3477 and b3478 and b3479 and b3480) or b4242.
- Enzyme_GPR_1271_complex => nickel [cytosol] + Enzyme_GPR_1271. nickel (+2) transport in via permease (no H+)_k2, encoded by b3816.
- Enzyme_GPR_1210_complex => ATP [cytosol] + H2O [cytosol] + Zinc [cytosol] + Enzyme_GPR_1210. Zinc (Zn+2) ABC transporter, efflux (periplasm)_k1 (EC 3.6.3.5), encoded by b3469.
- Enzyme_GPR_1210_complex => ADP [cytosol] + H+ [cytosol] + Phosphate [cytosol] + Zinc [periplasm] + Enzyme_GPR_1210. Zinc (Zn+2) ABC transporter, efflux (periplasm)_k2 (EC 3.6.3.5), encoded by b3469.
- ATP [cytosol] + H2O [cytosol] + Zinc [periplasm] + Enzyme_GPR_179 => Enzyme_GPR_179_complex. zinc (Zn+2) transport via ABC system (periplasm)_k1 (EC 3.6.3.5), encoded by b1857 and b1859 and b1858.
- Enzyme_GPR_179_complex => ATP [cytosol] + H2O [cytosol] + Zinc [periplasm] + Enzyme_GPR_179. zinc (Zn+2) transport via ABC system (periplasm)_k1 (EC 3.6.3.5), encoded by b1857 and b1859 and b1858.
- Enzyme_GPR_179_complex => ADP [cytosol] + H+ [cytosol] + Phosphate [cytosol] + Zinc [cytosol] + Enzyme_GPR_179. zinc (Zn+2) transport via ABC system (periplasm)_k2 (EC 3.6.3.5), encoded by b1857 and b1859 and b1858.
- Co2+ [periplasm] + Enzyme_GPR_262 => Enzyme_GPR_262_complex. cobalt transport in via permease (no H+)_k1, encoded by b3040 or b3816.
- Enzyme_GPR_262_complex => Co2+ [periplasm] + Enzyme_GPR_262. cobalt transport in via permease (no H+)_k1, encoded by b3040 or b3816.
- Enzyme_GPR_262_complex => Co2+ [cytosol] + Enzyme_GPR_262. cobalt transport in via permease (no H+)_k2, encoded by b3040 or b3816.
- Co2+ [cytosol] + H+ [periplasm] + Enzyme_GPR_104 => Enzyme_GPR_104_complex. cobalt (Co+2) transport out via proton antiport (periplasm)_k1, encoded by b0752 or b3915.
- Enzyme_GPR_104_complex => Co2+ [cytosol] + H+ [periplasm] + Enzyme_GPR_104. cobalt (Co+2) transport out via proton antiport (periplasm)_k1, encoded by b0752 or b3915.
- Enzyme_GPR_104_complex => H+ [cytosol] + Co2+ [periplasm] + Enzyme_GPR_104. cobalt (Co+2) transport out via proton antiport (periplasm)_k2, encoded by b0752 or b3915.
- Enzyme_GPR_309_complex => H+ [cytosol] + nickel [periplasm] + Enzyme_GPR_309. nickle (Ni+2) transport out via proton antiport (periplasm)_k2, encoded by b3915 or b0752.
- Enzyme_GPR_309_complex => Zinc [cytosol] + H+ [periplasm] + Enzyme_GPR_309. zinc (Zn+2) transport out via proton antiport (periplasm)_k1, encoded by b3915 or b0752.
- Enzyme_GPR_309_complex => H+ [cytosol] + Zinc [periplasm] + Enzyme_GPR_309. zinc (Zn+2) transport out via proton antiport (periplasm)_k2, encoded by b3915 or b0752.
- Enzyme_GPR_1162_complex => Zinc [periplasm] + Enzyme_GPR_1162. zinc transport in via permease (no H+)_k1, encoded by b3040.
- Enzyme_GPR_1162_complex => Zinc [cytosol] + Enzyme_GPR_1162. zinc transport in via permease (no H+)_k2, encoded by b3040.
- Enzyme_GPR_1081_complex => Fe2+ [cytosol] + H+ [cytosol] + Enzyme_GPR_1081. iron (II) transport in via proton symport (periplasm)_k2, encoded by b2392.
- Enzyme_GPR_1199_complex => ADP [cytosol] + Fe2+ [cytosol] + H+ [cytosol] + Phosphate [cytosol] + Enzyme_GPR_1199. iron (II) transport via ABC system (periplasm)_k2, encoded by b3409.
- ferroxamine minus Fe(3) [cytosol] + H+ [periplasm] + Enzyme_GPR_651 => Enzyme_GPR_651_complex. ferroxamine (minus Fe3) secretion (to periplasm)_k1, encoded by Empty_grRule_374.
- Enzyme_GPR_651_complex => ferroxamine minus Fe(3) [cytosol] + H+ [periplasm] + Enzyme_GPR_651. ferroxamine (minus Fe3) secretion (to periplasm)_k1, encoded by Empty_grRule_374.
- Enzyme_GPR_651_complex => H+ [cytosol] + ferroxamine minus Fe(3) [periplasm] + Enzyme_GPR_651. ferroxamine (minus Fe3) secretion (to periplasm)_k2, encoded by Empty_grRule_374.
- ferroxamine minus Fe(3) [periplasm] + H+ [periplasm] + Enzyme_GPR_650 => Enzyme_GPR_650_complex. ferroxamine (minus Fe3) secretion (to extracellular)_k1, encoded by Empty_grRule_373.
- Enzyme_GPR_650_complex => ferroxamine minus Fe(3) [periplasm] + H+ [periplasm] + Enzyme_GPR_650. ferroxamine (minus Fe3) secretion (to extracellular)_k1, encoded by Empty_grRule_373.
- Enzyme_GPR_650_complex => H+ [cytosol] + ferroxamine minus Fe(3) [extracellular space] + Enzyme_GPR_650. ferroxamine (minus Fe3) secretion (to extracellular)_k2, encoded by Empty_grRule_373.
- Fe3+ [extracellular space] + ferroxamine minus Fe(3) [extracellular space] + Enzyme_GPR_1367 => Enzyme_GPR_1367_complex. ferroxamine Fe3-loading reaction (spontaneous)_k1, spontaneous (no gene).
- Enzyme_GPR_1367_complex => aerobactin minus Fe3 [extracellular space] + Fe3+ [extracellular space] + Enzyme_GPR_1367. aerobactin Fe-loading reaction (spontaneous)_k1, spontaneous (no gene).
- aerobactin minus Fe3 [extracellular space] + Fe3+ [extracellular space] + Enzyme_GPR_1367 => Enzyme_GPR_1367_complex. aerobactin Fe-loading reaction (spontaneous)_k1, spontaneous (no gene).
- Enzyme_GPR_1367_complex => Aerobactin [extracellular space] + Enzyme_GPR_1367. aerobactin Fe-loading reaction (spontaneous)_k2, spontaneous (no gene).
- coprogen unloaded (no Fe(III)) [extracellular space] + Fe3+ [extracellular space] + Enzyme_GPR_1367 => Enzyme_GPR_1367_complex. coprogen Fe-loading reaction (spontaneaous)_k1, spontaneous (no gene).
- Enzyme_GPR_1367_complex => coprogen unloaded (no Fe(III)) [extracellular space] + Fe3+ [extracellular space] + Enzyme_GPR_1367. coprogen Fe-loading reaction (spontaneaous)_k1, spontaneous (no gene).
- Fe3+ [extracellular space] + Fe(III)hydoxamate, unloaded [extracellular space] + Enzyme_GPR_1367 => Enzyme_GPR_1367_complex. Fe(III) hydroxamate Fe-loading reaction (spontaneaous)_k1, spontaneous (no gene).
- Enzyme_GPR_1367_complex => coprogen [extracellular space] + Enzyme_GPR_1367. coprogen Fe-loading reaction (spontaneaous)_k2, spontaneous (no gene).
- Fe3+ [extracellular space] + Ferrichrome minus Fe(III) [extracellular space] + Enzyme_GPR_1367 => Enzyme_GPR_1367_complex. ferrichrome Fe(III)-loading reaction (spontaneous)_k1, spontaneous (no gene).
- Enzyme_GPR_1367_complex => Fe3+ [extracellular space] + Fe(III)hydoxamate, unloaded [extracellular space] + Enzyme_GPR_1367. Fe(III) hydroxamate Fe-loading reaction (spontaneaous)_k1, spontaneous (no gene).
- Enterochelin [extracellular space] + Fe3+ [extracellular space] + Enzyme_GPR_1367 => Enzyme_GPR_1367_complex. enterobactin Fe(III) binding (spontaneous)_k1, spontaneous (no gene).
- Enzyme_GPR_1367_complex => Fe(III)hydroxamate [extracellular space] + Enzyme_GPR_1367. Fe(III) hydroxamate Fe-loading reaction (spontaneaous)_k2, spontaneous (no gene).
- Nitrous oxide [periplasm] + Enzyme_GPR_1367 => Enzyme_GPR_1367_complex. nitrious oxide transport (diffusion)_k1, spontaneous (no gene).
- Enzyme_GPR_1367_complex => Fe3+ [extracellular space] + Ferrichrome minus Fe(III) [extracellular space] + Enzyme_GPR_1367. ferrichrome Fe(III)-loading reaction (spontaneous)_k1, spontaneous (no gene).
- Nitrous oxide [cytosol] + Enzyme_GPR_1367 => Enzyme_GPR_1367_complex. nitrious oxide transport (diffusion)_k2, spontaneous (no gene).
- Enzyme_GPR_1367_complex => Ferrichrome [extracellular space] + Enzyme_GPR_1367. ferrichrome Fe(III)-loading reaction (spontaneous)_k2, spontaneous (no gene).